Arginine and proline metabolism - Synechocystis sp. PCC 6803 GT-I
KEGG pathway syt00330
Organism: Synechocystis sp. PCC 6803 GT-I (Prokaryotes > Bacteria > Cyanobacteriota > Synechocystis)
Projected from a reference pathway through KEGG orthologs, so not all of it need apply to this organism.
Class: Metabolism > Amino acid metabolism

Proline biosynthesis, glutamate => proline (module M00015, complete in this genome)
(1) L-Glutamate => L-Glutamyl 5-phosphate. ATP + L-Glutamate <=> ADP + L-Glutamyl 5-phosphate (R00239, EC 2.7.2.11). Catalysed by glutamate 5-kinase: proB (SYNGTI_0521).
(2) L-Glutamyl 5-phosphate => L-Glutamate 5-semialdehyde. L-Glutamate 5-semialdehyde + Orthophosphate + NADP+ <=> L-Glutamyl 5-phosphate + NADPH + H+ (R03313, EC 1.2.1.41). Catalysed by glutamate-5-semialdehyde dehydrogenase: proA (SYNGTI_2342), proA (SYNGTI_2435).
(3) L-Glutamate 5-semialdehyde <=> (S)-1-Pyrroline-5-carboxylate. L-Glutamate 5-semialdehyde <=> (S)-1-Pyrroline-5-carboxylate + H2O (R03314). Non-enzymatic.
(4) (S)-1-Pyrroline-5-carboxylate <=> L-Proline. L-Proline + NADP+ <=> (S)-1-Pyrroline-5-carboxylate + NADPH + H+ (R01251, EC 1.5.1.2). Catalysed by pyrroline-5-carboxylate reductase: proC (SYNGTI_2974).

Proline degradation, proline => glutamate (module M00970, complete in this genome)
(1) L-Proline => (S)-1-Pyrroline-5-carboxylate. L-Proline + Quinone <=> (S)-1-Pyrroline-5-carboxylate + Hydroquinone (R01253, EC 1.5.5.2). Catalysed by RHH-type transcriptional regulator, proline utilization regulon repressor / proline dehydrogenase / delta 1-pyrroline-5-carboxylate dehydrogenase: putA (SYNGTI_1794).
(2) (S)-1-Pyrroline-5-carboxylate <=> L-Glutamate 5-semialdehyde. L-Glutamate 5-semialdehyde <=> (S)-1-Pyrroline-5-carboxylate + H2O (R03314). Non-enzymatic.
(3) L-Glutamate 5-semialdehyde => L-Glutamate. L-Glutamate 5-semialdehyde + NADP+ + H2O <=> L-Glutamate + NADPH + H+ (R13148, EC 1.2.1.88). Catalysed by RHH-type transcriptional regulator, proline utilization regulon repressor / proline dehydrogenase / delta 1-pyrroline-5-carboxylate dehydrogenase: putA.

Polyamine biosynthesis, arginine => agmatine => putrescine => spermidine (module M00133, partly present)
(1) L-Arginine => Agmatine. L-Arginine <=> Agmatine + CO2 (R00566, EC 4.1.1.19). Catalysed by arginine decarboxylase: speA (SYNGTI_0009), speA (SYNGTI_2978).
(2) Agmatine => Putrescine. Agmatine + H2O <=> Putrescine + Urea (R01157, EC 3.5.3.11). Catalysed by agmatinase: speB (SYNGTI_0723), sll0228 (SYNGTI_0134).
(3) New starting compound: S-Adenosyl-L-methionine => S-Adenosylmethioninamine. Reaction R00178. No gene is listed for this step.
(4) S-Adenosylmethioninamine + Putrescine => Spermidine. Reaction R01920. No gene is listed for this step.

Further reactions
* N4-Acetylaminobutanal => 4-Acetamidobutanoate. N4-Acetylaminobutanal + NAD+ + H2O <=> 4-Acetamidobutanoate + NADH + H+ (R05050, EC 1.2.1.3). Catalysed by aldehyde dehydrogenase (NAD+): slr0091 (SYNGTI_2601).
* (S)-1-Pyrroline-5-carboxylate <=> L-Proline. L-Proline + NAD+ <=> (S)-1-Pyrroline-5-carboxylate + NADH + H+ (R01248, EC 1.5.1.2). Catalysed by pyrroline-5-carboxylate reductase: proC.
* L-Arginine => L-Ornithine. L-Arginine + 2 H2O <=> L-Ornithine + CO2 + 2 Ammonia (R13308, EC 3.5.3.27). Catalysed by arginine dihydrolase / ornithine cyclodeaminase: sll1336 (SYNGTI_2936).
* 4-Guanidinobutanamide => 4-Guanidinobutanoate. 4-Guanidinobutanamide + H2O <=> 4-Guanidinobutanoate + Ammonia (R03180, EC 3.5.1.4). Catalysed by amidase: nylA (SYNGTI_2561).
* 4-Aminobutyraldehyde => 4-Aminobutanoate. 4-Aminobutyraldehyde + NADP+ + H2O <=> 4-Aminobutanoate + NADPH + H+ (R01986, EC 1.2.1.3). Catalysed by aldehyde dehydrogenase (NAD+): slr0091.
* 4-Aminobutyraldehyde => 4-Aminobutanoate. 4-Aminobutyraldehyde + NAD+ + H2O <=> 4-Aminobutanoate + NADH + H+ (R02549, EC 1.2.1.3). Catalysed by aldehyde dehydrogenase (NAD+): slr0091.
* Carboxyspermidine => Spermidine. Carboxyspermidine <=> Spermidine + CO2 (R09081, EC 4.1.1.96). Catalysed by carboxynorspermidine decarboxylase: napC (SYNGTI_1028).
* N1-[(S)-3-amino-3-carboxypropyl]agmatine => N1-(3-Aminopropyl)agmatine. N1-[(S)-3-amino-3-carboxypropyl]agmatine <=> N1-(3-Aminopropyl)agmatine + CO2 (R13284, EC 4.1.1.127). Catalysed by carboxyaminopropylagmatine decarboxylase: napC.
* N1-(3-Aminopropyl)agmatine => Urea + Spermidine. N1-(3-Aminopropyl)agmatine + H2O <=> Spermidine + Urea (R10347, EC 3.5.3.24). Catalysed by N1-aminopropylagmatine ureohydrolase: sll0228.
* Creatinine <=> Creatine. Creatinine + H2O <=> Creatine (R01884, EC 3.5.2.10). Catalysed by creatinine amidohydrolase: sll0596 (SYNGTI_2645), slr0596 (SYNGTI_3153).
* Creatinine => N-Methylhydantoin. Creatinine + H2O <=> N-Methylhydantoin + Ammonia (R02922, EC 3.5.4.21). Catalysed by cytosine/creatinine deaminase: codA (SYNGTI_0953).
* L-Glutamate 5-semialdehyde => L-Glutamate. L-Glutamate 5-semialdehyde + NAD+ + H2O <=> L-Glutamate + NADH + H+ (R00245, EC 1.2.1.88). Catalysed by RHH-type transcriptional regulator, proline utilization regulon repressor / proline dehydrogenase / delta 1-pyrroline-5-carboxylate dehydrogenase: putA.
* (S)-1-Pyrroline-5-carboxylate => L-Glutamate. (S)-1-Pyrroline-5-carboxylate + NAD+ + 2 H2O <=> L-Glutamate + NADH + H+ (R00707, EC 1.2.1.88). Catalysed by RHH-type transcriptional regulator, proline utilization regulon repressor / proline dehydrogenase / delta 1-pyrroline-5-carboxylate dehydrogenase: putA.
* L-1-Pyrroline-3-hydroxy-5-carboxylate => Hydroxyproline. Hydroxyproline + NAD+ <=> L-1-Pyrroline-3-hydroxy-5-carboxylate + NADH + H+ (R03291, EC 1.5.1.2). Catalysed by pyrroline-5-carboxylate reductase: proC.
* L-1-Pyrroline-3-hydroxy-5-carboxylate => Hydroxyproline. Hydroxyproline + NADP+ <=> L-1-Pyrroline-3-hydroxy-5-carboxylate + NADPH + H+ (R03293, EC 1.5.1.2). Catalysed by pyrroline-5-carboxylate reductase: proC.
* L-4-Hydroxyglutamate semialdehyde => L-erythro-4-Hydroxyglutamate. L-erythro-4-Hydroxyglutamate + NADH + H+ <=> L-4-Hydroxyglutamate semialdehyde + NAD+ + H2O (R05051, EC 1.2.1.88). Catalysed by RHH-type transcriptional regulator, proline utilization regulon repressor / proline dehydrogenase / delta 1-pyrroline-5-carboxylate dehydrogenase: putA.
* L-erythro-4-Hydroxyglutamate => (4R)-4-Hydroxy-2-oxoglutarate. L-erythro-4-Hydroxyglutamate + 2-Oxoglutarate <=> (4R)-4-Hydroxy-2-oxoglutarate + L-Glutamate (R05052, EC 2.6.1.1). Catalysed by aspartate aminotransferase: aspC (SYNGTI_2296).
* L-1-Pyrroline-3-hydroxy-5-carboxylate => L-erythro-4-Hydroxyglutamate. L-1-Pyrroline-3-hydroxy-5-carboxylate + NAD+ + 2 H2O <=> L-erythro-4-Hydroxyglutamate + NADH + H+ (R04444, EC 1.2.1.88). Catalysed by RHH-type transcriptional regulator, proline utilization regulon repressor / proline dehydrogenase / delta 1-pyrroline-5-carboxylate dehydrogenase: putA.
* L-1-Pyrroline-3-hydroxy-5-carboxylate => L-erythro-4-Hydroxyglutamate. L-1-Pyrroline-3-hydroxy-5-carboxylate + NADP+ + 2 H2O <=> L-erythro-4-Hydroxyglutamate + NADPH + H+ (R04445, EC 1.2.1.88). Catalysed by RHH-type transcriptional regulator, proline utilization regulon repressor / proline dehydrogenase / delta 1-pyrroline-5-carboxylate dehydrogenase: putA.
* L-Ornithine <=> L-Proline. L-Ornithine <=> L-Proline + Ammonia (R00671, EC 4.3.1.12). Catalysed by arginine dihydrolase / ornithine cyclodeaminase: sll1336.
* Carboxynorspermidine => Norspermidine. Carboxynorspermidine <=> Norspermidine + CO2 (R09082, EC 4.1.1.96). Catalysed by carboxynorspermidine decarboxylase: napC.

Modules complete in this genome
* Proline biosynthesis, glutamate => proline (M00015)
* Proline degradation, proline => glutamate (M00970)
